Nucleotide Salvage Pathway in Phascolarctobacterium succinatutens YIT 12067
Subsystem of Phascolarctobacterium succinatutens YIT 12067 (petemeng/metagenomics-best-practices), a genome-scale metabolic model of Phascolarctobacterium succinatutens YIT 12067. It holds 58 reactions and 24 genes.
The model file names no subsystems; reactions are grouped by the subsystem or pathway that their identifiers have in BiGG, VMH, KEGG or MetaCyc, so a group may be only a fragment of its pathway.

1. Adenylate Kinase, EC 2.7.4.3
   AMP + ATP <=> 2 ADP  (cytosol)
   Genes: 626939.3.949_17.peg

2. Adentylate Kinase (GTP), EC 2.7.4.10, 2.7.4.4
   AMP + GTP <=> ADP + GDP  (cytosol)
   Genes: 626939.3.949_17.peg

3. Adenylate Cyclase, EC 4.6.1.1
   ATP => 3,5-cyclic AMP(1-) + Diphosphate  (cytosol)
   Genes: 626939.3.peg.1511 or 626939.3.peg.1603

4. ADPribose Diphosphatase, EC 3.6.1.13
   ADPribose + H2O => AMP + 2 H+ + alpha-D-Ribose 5-phosphate  (cytosol)
   Genes: 626939.3.peg.562

5. Cytidylate Kinase (CMP), EC 2.7.4.14, 2.7.4.25
   ATP + CMP <=> ADP + CDP  (cytosol)
   Genes: 626939.3.peg.1282

6. Nucleoside-Diphosphate Kinase (ATP:CDP), EC 2.7.4.6
   ATP + CDP <=> ADP + CTP  (cytosol)
   Genes: 626939.3.peg.1399

7. ribonucleoside-triphosphate reductase (CTP), EC 1.17.4.2
   CTP + Reduced thioredoxin => dCTP + H2O + Oxidized thioredoxin  (cytosol)
   Genes: 626939.3.peg.984

8. Nucleoside-Diphosphate Kinase (ATP:dCDP), EC 2.7.4.6
   ATP + dCDP <=> ADP + dCTP  (cytosol)
   Genes: 626939.3.peg.1399

9. Cytidylate Kinase (dCMP), EC 2.7.4.13, 2.7.4.14, 2.7.4.25
   ATP + dCMP <=> ADP + dCDP  (cytosol)
   Genes: 626939.3.peg.1282

10. Deoxyguanylate Kinase (dGMP:ATP), EC 2.7.4.12, 2.7.4.13, 2.7.4.8
   ATP + dGMP <=> ADP + dGDP  (cytosol)
   Genes: 626939.3.peg.1638

11. Nucleoside-Diphosphate Kinase (ATP:dGDP), EC 2.7.4.6
   ATP + dGDP <=> ADP + dGTP  (cytosol)
   Genes: 626939.3.peg.1399

12. Nucleoside-Diphosphate Kinase (ATP:GDP), EC 2.7.4.6
   ATP + GDP <=> ADP + GTP  (cytosol)
   Genes: 626939.3.peg.1399

13. Nucleoside-Diphosphate Kinase (ATP:UDP), EC 2.7.4.6
   ATP + UDP <=> ADP + UTP  (cytosol)
   Genes: 626939.3.1399_16.peg

14. ribonucleoside-triphosphate reductase (UTP), EC 1.17.4.2
   Reduced thioredoxin + UTP => dUTP + H2O + Oxidized thioredoxin  (cytosol)
   Genes: 626939.3.peg.984

15. DUTP Diphosphatase, EC 3.6.1.-, 3.6.1.23, 3.6.1.9
   dUTP + H2O => dUMP + H+ + Diphosphate  (cytosol)
   Genes: 626939.3.peg.1608

16. 5-Nucleotidase (dUMP), EC 3.1.3.5, 3.1.3.89
   dUMP + H2O => Deoxyuridine + phosphate  (cytosol)
   Genes: 626939.3.peg.1032 and 626939.3.peg.161

17. Deoxyuridine Phosphorylase, EC 2.4.2.1, 2.4.2.2, 2.4.2.3, 2.4.2.4
   Deoxyuridine + phosphate <=> 2-Deoxy-D-ribose 1-phosphate + uracil  (cytosol)
   Genes: 626939.3.peg.1335

18. Purine-Nucleoside Phosphorylase (Deoxyadenosine), EC 2.4.2.1
   2-deoxyadenosine + phosphate <=> 2-Deoxy-D-ribose 1-phosphate + Adenine  (cytosol)
   Genes: 626939.3.peg.1335

19. Purine-Nucleoside Phosphorylase (Deoxyguanosine), EC 2.4.2.1, 2.4.2.4
   Deoxyguanosine + phosphate <=> 2-Deoxy-D-ribose 1-phosphate + Guanine  (cytosol)
   Genes: 626939.3.peg.1335

20. Purine-Nucleoside Phosphorylase (Deoxyinosine), EC 2.4.2.1, 2.4.2.4
   Deoxyinosine + phosphate <=> 2-Deoxy-D-ribose 1-phosphate + Hypoxanthine  (cytosol)
   Genes: 626939.3.peg.1335

21. Hypoxanthine Phosphoribosyltransferase (Hypoxanthine), EC 2.4.2.8
   Hypoxanthine + 5-Phospho-alpha-D-ribose 1-diphosphate => IMP + Diphosphate  (cytosol)
   Genes: 626939.3.peg.1527

22. 5-Nucleotidase (IMP), EC 3.1.3.5, 3.1.3.99
   H2O + IMP => Inosine + phosphate  (cytosol)
   Genes: 626939.3.peg.1032 and 626939.3.peg.161

23. Inosine hydrolase, EC 3.2.2.8
   H2O + Inosine => Hypoxanthine + D-ribose  (cytosol)
   Genes: 626939.3.peg.1026

24. Purine-Nucleoside Phosphorylase (Inosine), EC 2.4.2.1, 2.4.2.15
   Inosine + phosphate <=> Hypoxanthine + alpha-D-Ribose 1-phosphate  (cytosol)
   Genes: 626939.3.peg.1335

25. Purine-Nucleoside Phosphorylase (Adenosine), EC 2.4.2.1
   Adenosine + phosphate <=> Adenine + alpha-D-Ribose 1-phosphate  (cytosol)
   Genes: 626939.3.peg.1335

26. adenine deaminase, EC 3.5.4.2
   Adenine + H2O + H+ => Hypoxanthine + Ammonium  (cytosol)
   Genes: 626939.3.peg.1561

27. Purine-Nucleoside Phosphorylase (Guanosine), EC 2.4.2.1, 2.4.2.15
   Guanosine + phosphate <=> Guanine + alpha-D-Ribose 1-phosphate  (cytosol)
   Genes: 626939.3.peg.1335

28. Guanine Phosphoribosyltransferase, EC 2.4.2.22, 2.4.2.7, 2.4.2.8
   Guanine + 5-Phospho-alpha-D-ribose 1-diphosphate => GMP + Diphosphate  (cytosol)
   Genes: 626939.3.peg.1527

29. Guanylate Kinase (GMP:ATP), EC 2.7.4.8
   ATP + GMP <=> ADP + GDP  (cytosol)
   Genes: 626939.3.peg.1638

30. 5-Nucleotidase (GMP), EC 3.1.3.5
   GMP + H2O => Guanosine + phosphate  (cytosol)
   Genes: 626939.3.peg.1032 and 626939.3.peg.161

31. Purine-Nucleoside Phosphorylase (Xanthosine), EC 2.4.2.-, 2.4.2.1
   phosphate + xanthosine <=> alpha-D-Ribose 1-phosphate + Xanthine  (cytosol)
   Genes: 626939.3.peg.1335

32. Pyrimidine-Nucleoside Phosphorylase (Uracil), EC 2.4.2.2, 2.4.2.3
   phosphate + Uridine <=> alpha-D-Ribose 1-phosphate + uracil  (cytosol)
   Genes: 626939.3.peg.1391

33. uracil phosphoribosyltransferase, EC 2.4.2.9
   5-Phospho-alpha-D-ribose 1-diphosphate + uracil => Diphosphate + UMP  (cytosol)
   Genes: 626939.3.peg.1394

34. 5-Nucleotidase (UMP), EC 3.1.3.5
   H2O + UMP => phosphate + Uridine  (cytosol)
   Genes: 626939.3.peg.1032 and 626939.3.peg.161

35. Uridine Kinase (ATP:Uridine), EC 2.7.1.213, 2.7.1.48
   ATP + Uridine => ADP + H+ + UMP  (cytosol)
   Genes: 626939.3.peg.1745

36. UMP Kinase, EC 2.7.4.14, 2.7.4.22, 2.7.4.4
   ATP + UMP <=> ADP + UDP  (cytosol)
   Genes: 626939.3.peg.1747

37. uridine kinase (GTP:Uridine), EC 2.7.1.48
   GTP + Uridine => GDP + H+ + UMP  (cytosol)
   Genes: 626939.3.peg.1745

38. xanthine phosphoribosyltransferase, EC 2.4.2.22, 2.4.2.8
   5-Phospho-alpha-D-ribose 1-diphosphate + Xanthine => Diphosphate + Xanthosine 5-phosphate  (cytosol)
   Genes: 626939.3.745.peg

39. 5-Nucleotidase (XMP), EC 3.1.3.5
   H2O + Xanthosine 5-phosphate => phosphate + xanthosine  (cytosol)
   Genes: 626939.3.peg.1032 and 626939.3.peg.161

40. Xanthosine hydrolase, EC 3.2.2.8
   H2O + xanthosine => D-ribose + Xanthine  (cytosol)
   Genes: 626939.3.peg.1026

41. Nucleoside-Diphosphate Kinase (ATP:dUDP), EC 2.7.4.6
   ATP + dUDP <=> ADP + dUTP  (cytosol)
   Genes: 626939.3.peg.1399

42. Nucleoside-Diphosphate Kinase (ATP:dADP), EC 2.7.4.6
   ATP + dADP <=> ADP + dATP  (cytosol)
   Genes: 626939.3.peg.1399

43. Nicotinate-Nucleotide Adenylyltransferase, EC 2.7.7.1, 2.7.7.18
   ATP + H+ + Nicotinate D-ribonucleotide => Deamino-NAD+ + Diphosphate  (cytosol)
   Genes: 626939.3.226.peg

44. 5-Nucleotidase (dCMP), EC 3.1.3.5, 3.1.3.89
   dCMP + H2O => Deoxycytidine + phosphate  (cytosol)
   Genes: 626939.3.peg.1032 and 626939.3.peg.161

45. Deoxycytidine Deaminase, EC 3.5.4.5
   Deoxycytidine + H2O + H+ => Deoxyuridine + Ammonium  (cytosol)
   Genes: 626939.3.peg.1466

46. 5-Nucleotidase (CMP), EC 3.1.3.5, 3.1.3.91
   CMP + H2O => Cytidine + phosphate  (cytosol)
   Genes: 626939.3.peg.1032 and 626939.3.peg.161

47. Cytidine Deaminase, EC 3.5.4.5
   Cytidine + H2O + H+ => Ammonium + Uridine  (cytosol)
   Genes: 626939.3.peg.1466

48. ATPcytidine 5-Phosphotransferase, EC 2.7.1.213, 2.7.1.48
   ATP + Cytidine => ADP + CMP + H+  (cytosol)
   Genes: 626939.3.peg.1745

49. cytidine kinase (GTP), EC 2.7.1.213, 2.7.1.48
   Cytidine + GTP => CMP + GDP + H+  (cytosol)
   Genes: 626939.3.peg.1745

50. 5-Nucleotidase (dAMP), EC 3.1.3.5, 3.1.3.89
   dAMP(2-) + H2O => 2-deoxyadenosine + phosphate  (cytosol)
   Genes: 626939.3.peg.1032 and 626939.3.peg.161

51. 5-Nucleotidase (AMP), EC 3.1.3.5
   AMP + H2O => Adenosine + phosphate  (cytosol)
   Genes: 626939.3.peg.1032 and 626939.3.peg.161

52. 5-Nucleotidase (dGMP), EC 3.1.3.5, 3.1.3.89
   dGMP + H2O => Deoxyguanosine + phosphate  (cytosol)
   Genes: 626939.3.peg.1032 and 626939.3.peg.161

53. ribonucleoside-triphosphate reductase (ATP), EC 1.17.4.2
   ATP + Reduced thioredoxin => dATP + H2O + Oxidized thioredoxin  (cytosol)
   Genes: 626939.3.peg.984

54. ribonucleoside-triphosphate reductase (GTP), EC 1.17.4.2
   GTP + Reduced thioredoxin => dGTP + H2O + Oxidized thioredoxin  (cytosol)
   Genes: 626939.3.peg.984

55. DTMP Kinase, EC 2.7.4.12, 2.7.4.13, 2.7.4.9
   ATP + dTMP => ADP + dTDP  (cytosol)
   Genes: 626939.3.peg.13

56. Nucleoside-Diphosphate Kinase (ATP:dTDP), EC 2.7.4.6
   ATP + dTDP <=> ADP + dTTP  (cytosol)
   Genes: 626939.3.peg.1399

57. Nucleoside triphosphate pyrophosphorylase (dttp), EC 3.6.1.19
   dTTP + H2O => dTMP + H+ + Diphosphate  (cytosol)

58. 5-Nucleotidase (dTMP), EC 3.1.3.35, 3.1.3.5, 3.1.3.89
   dTMP + H2O => phosphate + Thymidine  (cytosol)
   Genes: 626939.3.peg.1032 and 626939.3.peg.161

Genes: 626939.3.peg.1561, 626939.3.949_17.peg, 626939.3.peg.1511, 626939.3.peg.1603, 626939.3.peg.562, 626939.3.peg.1466, 626939.3.peg.1745, 626939.3.peg.1282, 626939.3.peg.1638, 626939.3.peg.13, 626939.3.peg.1335, 626939.3.peg.1608, 626939.3.peg.1527, 626939.3.peg.1026, 626939.3.peg.1399, 626939.3.1399_16.peg, 626939.3.226.peg, 626939.3.peg.1032, 626939.3.peg.161, 626939.3.peg.1391, 626939.3.peg.984, 626939.3.peg.1747, 626939.3.peg.1394, 626939.3.745.peg